Limonene and pinene degradation in Leifsonia xyli subsp. xyli (strain CTCB07)
Subsystem of Path2Models BMID000000141773, a genome-scale metabolic model of Leifsonia xyli subsp. xyli (strain CTCB07). It holds 1 reaction and 1 gene.
The model assigns no subsystems; reactions are grouped by the KEGG pathway of their KEGG reaction, so a group may be only a fragment of its pathway. Arrows are two-way because the pipeline did not curate directions.

reaction | equation | compartment | EC | gene rule | PMID
MNXR4546_i: Aldehyde:NAD+ oxidoreductase | H2O + perillyl aldehyde + NAD(+) <=> 2 H(+) + NADH(2-) + perillate | intracellular | 1.2.1.3 | Lxx22600 | -